Cardiolipin Biosynthesis CL(i-15:0/18:2(9Z,11Z)/21:0/21:0) (SMP0242397, PW244149)

Organism: Homo sapiens
Category: Metabolite Pathway / Metabolic

Summary
Cardiolipin (CL) is an important component of the inner mitochondrial membrane where it constitutes about 20% of the total lipid composition. It is essential for the optimal function of numerous enzymes that are involved in mitochondrial energy metabolism (Wikipedia). Cardiolipin biosynthesis occurs mainly in the mitochondria, but there also exists an alternative synthesis route for CDP-diacylglycerol that takes place in the endoplasmic reticulum. This second route may supplement this pathway. All membrane-localized enzymes are coloured dark green in the image. First, dihydroxyacetone phosphate (or glycerone phosphate) from glycolysis is used by the cytosolic enzyme glycerol-3-phosphate dehydrogenase [NAD(+)] to synthesize sn-glycerol 3-phosphate. Second, the mitochondrial outer membrane enzyme glycerol-3-phosphate acyltransferase esterifies an acyl-group to the sn-1 position of sn-glycerol 3-phosphate to form 1-acyl-sn-glycerol 3-phosphate (lysophosphatidic acid or LPA). Third, the enzyme 1-acyl-sn-glycerol-3-phosphate acyltransferase converts LPA into phosphatidic acid (PA or 1,2-diacyl-sn-glycerol 3-phosphate) by esterifying an acyl-group to the sn-2 position of the glycerol backbone. PA is then transferred to the inner mitochondrial membrane to continue cardiolipin synthesis. Fourth, magnesium-dependent phosphatidate cytidylyltransferase catalyzes the conversion of PA into CDP-diacylglycerol. Fifth, CDP-diacylglycerol--glycerol-3-phosphate 3-phosphatidyltransferase synthesizes phosphatidylglycerophosphate (PGP). Sixth, phosphatidylglycerophosphatase and protein-tyrosine phosphatase dephosphorylates PGP to form phosphatidylglycerol (PG). Last, cardiolipin synthase catalyzes the synthesis of cardiolipin by transferring a phosphatidyl group from a second CDP-diacylglycerol to PG. It requires a divalent metal cation cofactor.

Reactions among these elements
1. Dihydroxyacetone phosphate + NADH => Glycerol 3-phosphate + NAD; catalyst: Glycerol-3-phosphate dehydrogenase [NAD(+)], cytoplasmic (GPD1)
2. Isopentadecanoyl-CoA + Glycerol 3-phosphate => Coenzyme A + LysoPA(i-15:0/0:0); catalyst: Glycerol-3-phosphate acyltransferase

Proteins
Glycerol-3-phosphate dehydrogenase [NAD(+)], cytoplasmic (GPD1, P21695); 1-Acyl-sn-glycerol-3-phosphate acyltransferase epsilon (AGPAT5, Q9NUQ2); Phosphatidate cytidylyltransferase 2 (CDS2, O95674); CDP-diacylglycerol--glycerol-3-phosphate 3-phosphatidyltransferase, mitochondrial (PGS1, Q32NB8); Phosphatidylglycerophosphatase and protein-tyrosine phosphatase 1 (PTPMT1, Q8WUK0); Cardiolipin synthase (CRLS1, Q9UJA2); Glycerol-3-phosphate acyltransferase

Genes in the diagram
GPAM

Metabolites
(9Z,11Z)-Octadecadienoyl-CoA; CDP-DG(i-15:0/18:2(9Z,11Z)); Coenzyme A; Cytidine monophosphate; Cytidine triphosphate; Dihydroxyacetone phosphate; Glycerol 3-phosphate; Hydrogen Ion; Isopentadecanoyl-CoA; LysoPA(i-15:0/0:0); NAD; NADH; PG(16:0/16:0); Phosphate; Pyrophosphate; Water

References
PMID 16678169, PMID 21173190, PMID 22409430, PMID 16460752, PMID 24549054, PMID 7772607, PMID 14702039, PMID 17974005